Pyruvate metabolism;Glyoxylate metabolism in Chlamydomonas reinhardtii
Subsystem of creinhardtii_no_underscores (svooss/iSO1949_N_oceanica-GEM), a genome-scale metabolic model of Chlamydomonas reinhardtii. It holds 3 reactions and 12 genes.

1. (FeFe)-hydrogenase, chloroplast, EC 1.12.7.2, 1.12.99.-
   2 Reduced ferredoxin <-> 2 Oxidized ferredoxin + H2 + 2 H+  (chloroplast)
   Genes: (Cre03.g199800.t1.1 or Cre09.g396600.t1.1) and (Cre16.g658400.t1.2 or Cre17.g700950.t1.2 or Cre03.g183850.t1.2 or Cre06.g306350.t1.2 or Cre07.g334800.t1.2 or Cre07.g334800.t2.1)

2. (FeFe)-hydrogenase, cytoplasm, EC 1.12.7.2, 1.12.99.-
   2 Reduced ferredoxin <-> 2 Oxidized ferredoxin + H2 + 2 H+  (cytosol)
   Genes: (Cre03.g199800.t1.1 or Cre09.g396600.t1.1) and (Cre01.g006100.t1.2 or Cre12.g487900.t1.2 or Cre06.g291650.t1.2)

3. (FeFe)-hydrogenase, mitochondria, EC 1.12.7.2, 1.12.99.-
   2 Reduced ferredoxin <-> 2 Oxidized ferredoxin + H2 + 2 H+  (mitochondria)
   Genes: (Cre03.g199800.t1.1 or Cre09.g396600.t1.1) and Cre12.g559950.t1.2